Cysteine and methionine metabolism in Hippea maritima DSM 10411
Subsystem of KBase model GCF_000194135.1, a genome-scale metabolic model of Hippea maritima DSM 10411. It holds 9 reactions and 8 genes.
The model file names no subsystems; reactions are grouped by the subsystem or pathway that their identifiers have in BiGG, VMH, KEGG or MetaCyc, so a group may be only a fragment of its pathway.

- Acetyl-CoA + L-Serine => CoA + O-Acetyl-L-serine in the cytosol. acetyl-CoA:L-serine O-acetyltransferase (EC 2.3.1.30), encoded by HIPMA_RS00090.
- H2S + O-Acetyl-L-serine => Acetate + L-Cysteine in the cytosol. O3-acetyl-L-serine:hydrogen-sulfide 2-amino-2-carboxyethyltransferase (EC 2.5.1.47, 2.5.1.65), encoded by HIPMA_RS08435.
- methylthioribose-1-phosphate <=> methylthioribulose-1-phosphate in the cytosol. 5-Methylthio-5-deoxy-D-ribose-1-phosphate ketol-isomerase (EC 5.3.1.23), encoded by HIPMA_RS04135.
- H2O + S-Adenosyl-homocysteine <=> Homocysteine + Adenosine in the cytosol. S-Adenosyl-L-homocysteine hydrolase (EC 3.3.1.1), encoded by HIPMA_RS04635.
- Homocysteine + 5-Methyltetrahydrofolate <=> L-Methionine + Tetrahydrofolate in the cytosol. 5-Methyltetrahydrofolate:L-homocysteine S-methyltransferase (EC 2.1.1.13), encoded by HIPMA_RS04890.
- H2O + ATP + L-Methionine => Phosphate + PPi + S-Adenosyl-L-methionine + H+ in the cytosol. ATP:L-methionine S-adenosyltransferase (EC 2.5.1.6), encoded by HIPMA_RS04640.
- S-Adenosyl-L-methionine + H+ => CO2 + S-Adenosylmethioninamine in the cytosol. S-adenosyl-L-methionine carboxy-lyase [(5-deoxy-5-adenosyl)(3-aminopropyl)methylsulfonium-forming] (EC 4.1.1.50), no gene assigned.
- Putrescine + S-Adenosylmethioninamine => H+ + 5-Methylthioadenosine + Spermidine in the cytosol. S-Adenosylmethioninamine:putrescine 3-aminopropyltransferase (EC 2.5.1.16), encoded by HIPMA_RS07915.
- H2O + L-Methionine + trdox <=> L-Methionine S-oxide + trdrd in the cytosol. L-methionine:oxidized-thioredoxin S-oxidoreductase (EC 1.8.4.13, 1.8.4.14), encoded by HIPMA_RS04065.

Genes: HIPMA_RS00090, HIPMA_RS08435, HIPMA_RS04135, HIPMA_RS04640, HIPMA_RS04065, HIPMA_RS04890, HIPMA_RS07915, HIPMA_RS04635